Exchange/demand reaction in Bacillus infantis NRRL B-14911
Subsystem of AGORA 1.03 Bacillus infantis NRRL B-14911, a genome-scale metabolic model of Bacillus infantis NRRL B-14911. It holds 175 reactions and 104 genes.

- ATP + H2O → ADP + H+ + phosphate in the cytosol. Demand for ATP, Cytosolic, encoded by g.210869.CDS.3411.
- → DNA replication in the cytosol. DNA replication, encoded by g.210869.CDS.5153 and g.210869.CDS.3408 and g.210869.CDS.1745 and g.210869.CDS.3514 and unknown gene and g.210869.CDS.3736 and g.210869.CDS.332 and g.210869.CDS.3588 and g.210869.CDS.4067 and g.210869.CDS.2108 and g.210869.CDS.442 and g.210869.CDS.301 and g.210869.CDS.98 and g.210869.CDS.1075 and g.210869.CDS.413 and g.210869.CDS.1858 and (g.210869.CDS.2087 or g.210869.CDS.4851 or g.210869.CDS.4346) and g.210869.CDS.2197 and g.210869.CDS.624 and (g.210869.CDS.3975 or g.210869.CDS.5125) and (g.210869.CDS.2722 or g.210869.CDS.186) and g.210869.CDS.866 and g.210869.CDS.3332.
- → Protein biosynthesis in the cytosol. Protein biosynthesis, encoded by g.210869.CDS.3202 and g.210869.CDS.113 and g.210869.CDS.3264 and g.210869.CDS.3654 and g.210869.CDS.3349 and g.210869.CDS.863 and g.210869.CDS.476 and g.210869.CDS.76 and g.210869.CDS.3746 and unknown gene and g.210869.CDS.47 and unknown gene and g.210869.CDS.1247 and unknown gene and g.210869.CDS.35 and g.210869.CDS.3480 and g.210869.CDS.1579 and g.210869.CDS.806 and g.210869.CDS.873 and g.210869.CDS.3585 and g.210869.CDS.809 and g.210869.CDS.487 and unknown gene and (g.210869.CDS.4360 or g.210869.CDS.440) and (g.210869.CDS.2446 or g.210869.CDS.4771) and g.210869.CDS.4901 and unknown genes and g.210869.CDS.338 and (g.210869.CDS.206 or g.210869.CDS.693 or g.210869.CDS.426) and g.210869.CDS.3008 and g.210869.CDS.3378 and (g.210869.CDS.2073 or g.210869.CDS.1748) and (g.210869.CDS.3443 or g.210869.CDS.4459) and g.210869.CDS.3053 and unknown gene and g.210869.CDS.793 and g.210869.CDS.221 and unknown gene and g.210869.CDS.645 and g.210869.CDS.385 and g.210869.CDS.1116 and g.210869.CDS.246 and unknown gene and g.210869.CDS.786 and g.210869.CDS.159 and g.210869.CDS.128 and unknown gene and g.210869.CDS.774 and g.210869.CDS.3991 and unknown gene and g.210869.CDS.530 and unknown gene and g.210869.CDS.2719 and unknown genes and g.210869.CDS.5038 and g.210869.CDS.722 and unknown gene and g.210869.CDS.223 and unknown gene and g.210869.CDS.4052 and unknown gene and g.210869.CDS.726 and g.210869.CDS.887 and g.210869.CDS.296 and g.210869.CDS.4673 and unknown gene and g.210869.CDS.203 and unknown gene and g.210869.CDS.3506 and g.210869.CDS.3845 and unknown gene and (g.210869.CDS.4677 or g.210869.CDS.284) and (g.210869.CDS.2035 or g.210869.CDS.1755) and g.210869.CDS.102 and g.210869.CDS.792.
- → RNA transcription in the cytosol. RNA transcription, encoded by unknown gene and g.210869.CDS.3587 and g.210869.CDS.167 and g.210869.CDS.563 and g.210869.CDS.3058 and g.210869.CDS.1405 and g.210869.CDS.5099 and g.210869.CDS.336 and g.210869.CDS.1250 and g.210869.CDS.2386 and g.210869.CDS.4907 and g.210869.CDS.5114 and g.210869.CDS.987.
Boundary reactions, cytosol, leaves the system: 2-(Hydroxymethyl)phenol; 5-deoxyribose; 5-Methylthio-D-ribose; L-homocysteine.
Boundary reactions, cytosol, both ways: 4,5-dihydroxy-2,3-pentanedione; Produced biomass; Peptidoglycan polymer (n-1 subunits).
Boundary reactions, extracellular space, both ways: 1,2-Diacyl-sn-glycerol (dioctadecanoyl, n-C18:0); 2-Dehydro-3-deoxy-D-gluconate; 2-Hydroxyphenylacetate; (3,4-dihydroxyphenyl)acetate; 3-Hydroxyphenylacetate; 3-methyl-2-oxopentanoate; 4-Aminobenzoate; 4-hydroxybenzoate; L-kynurenine; Tyr-194 of apo-glycogenin protein (primer for glycogen synthesis); acetate; acetoacetate; acetaldehyde; N-acetyl-D-glucosamine; Adenosine; Adenosylcobalamin; D-alanine; L-alanine; L-alanyl-L-aspartate; L-alanyl-L-glutamine; L-alanyl-L-glutamate; L-alanylglycine; L-alanyl-L-histidine; L-alanyl-L-leucine; L-alanyl-L-threonine; Allantoin; L-arabinose; Arabinotriose; Arbutin; L-argininium(1+); Arsenobetaine; L-asparagine; arsenite; arsenate; L-aspartate(1-); (R)-3-hydroxybutyrate; Biotin; butyrate; calcium(2+); Cob(I)alamin; Cob(II)alamin; Cadmium; cellobiose; L-cysteinylglycine; Chloride; carbon dioxide; Co2+; cytosine; crotonobetaine; Cu2+; L-cysteine; Cytidine; 2-deoxyadenosine; Deoxycytidine; Deoxyguanosine; Deoxyinosine; 2-deoxy-D-ribose; Deoxyuridine; Fe2+; Fe3+; Ferrichrome; Formate; D-Fructose; Fumarate; D-Galactose; galactitol; D-Glucosamine; gamma-butyrobetaine; glycolaldehyde; D-glucose; D-gluconate; L-glutamine; L-glutamate(1-); Glycine; Glycyl-L-asparagine; Glycyl-L-aspartate; glycine betaine; Glycerol; Glycerol 3-phosphate; Gly-Cys; Glycyl-L-glutamine; Glycyl-L-glutamate; glycogen, structure 2 (glycogenin-1,6-{7[1,4-Glc], 4[1,4-Glc]}); glycogen, structure 4 (glycogenin-1,6-{2[1,4-Glc], [1,4-Glc]}); glycogen, structure 5 (glycogenin-2[1,4-Glc]); Glycylleucine; Glycyl-L-methionine; Glycylphenylalanine; Glycylproline; Glycyl-L-tyrosine; Guanine; proton; Water; Hydrogen sulfide; Hg2+; L-histidine; Hypoxanthine; L-isoleucine; indole-3-acetate; Inosine; Chicory inulin, 30 monosaccharide units (29 fru, 1 glc) on average; potassium; (R)-lactate; (S)-lactate; Lactose; L-leucine; L-lysinium(1+); (S)-malate(2-); Maltose; Maltohexaose; maltotriose; D-Mannose; Melibiose; D-Methionine; L-methionine; L-methionyl-L-alanine; L-methionine-R-sulfoxide; L-Methionine Sulfoxide; magnesium; Mn2+; D-Mannitol; Sodium; Nicotinate; Ammonium; NMN; O2; Lead; L-phenylalanine; Protoheme; hydrogenphosphate; (R)-Pantothenate; propionate; Diphosphate; Phenylpropanoate; L-proline; Putrescine; Pyridoxamine; Pyridoxal; Pyridoxine; Raffinose; D-ribose; Riboflavin; Salicin; D-glucitol; D-serine; L-serine; sulfate; Spermidine; starch, structure 1 (1,6-{7[1,4-Glc], 4[1,4-Glc]}); starch, structure 2 (1,6-{2[1,4-Glc], [1,4-Glc]}).
Boundary reactions, extracellular space, both ways: Succinate; Sucrose; Thiamin; L-threonine; Thymidine; Trehalose; L-tryptophan; L-tyrosine; uracil; Uridine; L-valine; Xanthine; aldehydo-D-xylose; Zinc.

Genes: g.210869.CDS.3411, g.210869.CDS.5153, g.210869.CDS.3408, g.210869.CDS.1745, g.210869.CDS.3514, g.210869.CDS.3736, g.210869.CDS.332, g.210869.CDS.3588, g.210869.CDS.4067, g.210869.CDS.2108, g.210869.CDS.442, g.210869.CDS.301, g.210869.CDS.98, g.210869.CDS.1075, g.210869.CDS.413, g.210869.CDS.1858, g.210869.CDS.2087, g.210869.CDS.4851, g.210869.CDS.4346, g.210869.CDS.2197, g.210869.CDS.624, g.210869.CDS.3975, g.210869.CDS.5125, g.210869.CDS.2722, g.210869.CDS.186, g.210869.CDS.866, g.210869.CDS.3332, g.210869.CDS.3202, g.210869.CDS.113, g.210869.CDS.3264, g.210869.CDS.3654, g.210869.CDS.3349, g.210869.CDS.863, g.210869.CDS.476, g.210869.CDS.76, g.210869.CDS.3746, g.210869.CDS.47, g.210869.CDS.1247, g.210869.CDS.35, g.210869.CDS.3480, g.210869.CDS.1579, g.210869.CDS.806, g.210869.CDS.873, g.210869.CDS.3585, g.210869.CDS.809, g.210869.CDS.487, g.210869.CDS.4360, g.210869.CDS.440, g.210869.CDS.2446, g.210869.CDS.4771, g.210869.CDS.4901, g.210869.CDS.338, g.210869.CDS.206, g.210869.CDS.693, g.210869.CDS.426, g.210869.CDS.3008, g.210869.CDS.3378, g.210869.CDS.2073, g.210869.CDS.1748, g.210869.CDS.3443, g.210869.CDS.4459, g.210869.CDS.3053, g.210869.CDS.793, g.210869.CDS.221, g.210869.CDS.645, g.210869.CDS.385, g.210869.CDS.1116, g.210869.CDS.246, g.210869.CDS.786, g.210869.CDS.159, g.210869.CDS.128, g.210869.CDS.774, g.210869.CDS.3991, g.210869.CDS.530, g.210869.CDS.2719, g.210869.CDS.5038, g.210869.CDS.722, g.210869.CDS.223, g.210869.CDS.4052, g.210869.CDS.726, g.210869.CDS.887, g.210869.CDS.296, g.210869.CDS.4673, g.210869.CDS.203, g.210869.CDS.3506, g.210869.CDS.3845, g.210869.CDS.4677, g.210869.CDS.284, g.210869.CDS.2035, g.210869.CDS.1755, g.210869.CDS.102, g.210869.CDS.792, g.210869.CDS.3587, g.210869.CDS.167, g.210869.CDS.563, g.210869.CDS.3058, g.210869.CDS.1405, g.210869.CDS.5099, g.210869.CDS.336, g.210869.CDS.1250, g.210869.CDS.2386, g.210869.CDS.4907, g.210869.CDS.5114, g.210869.CDS.987